One subsystem of blankName (saracardoso/Metabolic_Models), a genome-scale metabolic model of Homo sapiens: 572 reactions and 55 genes (part 4 of 4).

reaction | equation | compartment | EC | gene rule | PMID
hydroxylation of cerivastatin-M1 to M24 in hepatocytes | H+ + NADPH + O2 + cerivastatin-M1 → H2O + NADP+ + cerivastatin-M24 | endoplasmic reticulum | 1.14.14.1, 1.14.13.- | CYP2C8 or CYP3A4 | 10976657, 12433802, 9172950, 10976657, 20739906, 9804052, 11129127 Closed in the default model.
CRVSM24itr | cerivastatin-M24 [endoplasmic reticulum] → cerivastatin-M24 [cytosol] | several | - | - | - Closed in the default model.
efflux of cerivastatin-M24 into bile | ATP [cytosol] + H2O [cytosol] + cerivastatin-M24 [cytosol] → ADP [cytosol] + H+ [cytosol] + Pi [cytosol] + cerivastatin-M24 [extracellular] | several | - | ABCG2 | - Closed in the default model.
exit of cerivastatin-M24 into hepatic vein | cerivastatin-M24 [cytosol] → cerivastatin-M24 [extracellular] | several | - | - | 10976657 Closed in the default model.
exit of cerivastatin-M1 into hepatic vein | cerivastatin-M1 [cytosol] → cerivastatin-M1 [extracellular] | several | - | - | 10976657 Closed in the default model.
demethylation of cerivastatin-M23 to M24 in hepatocytes | 2 H+ + NADPH + O2 + SAH + cerivastatin-M23 → H2O2 + NADP+ + SAM + cerivastatin-M24 | endoplasmic reticulum | 1.14.14.1, 1.14.13.- | CYP2C8 or CYP3A4 | 10976657, 12433802, 9172950, 10976657, 20739906, 9804052, 11129127 Closed in the default model.
cerivastatin uptake by hepatocytes by active transport | ATP [cytosol] + H2O [cytosol] + cerivastatin [extracellular] → ADP [cytosol] + H+ [cytosol] + Pi [cytosol] + cerivastatin [cytosol] | several | - | - | 10976657 Closed in the default model.
efflux of cerivastatin by P-gp or BCRP from the enterocytes into lumen | ATP [cytosol] + H2O [cytosol] + cerivastatin [cytosol] → ADP [cytosol] + H+ [cytosol] + Pi [cytosol] + cerivastatin [extracellular] | several | 3.6.3.44 | ABCB1 or ABCG2 | 20103563 Closed in the default model.
cerivastatin uptake by enterocytes | cerivastatin [extracellular] → cerivastatin [cytosol] | several | - | - | 10976657 Closed in the default model.
CRVSitr | cerivastatin [cytosol] → cerivastatin [endoplasmic reticulum] | several | - | - | - Closed in the default model.
demethylation of cerivastatin to M1 in hepatocytes | 2 H+ + NADPH + O2 + SAH + cerivastatin → H2O2 + NADP+ + SAM + cerivastatin-M1 | endoplasmic reticulum | 1.14.14.1, 1.14.13.- | CYP2C8 or CYP3A4 | 12433802, 9172950, 10976657, 20739906, 9804052, 11129127 Closed in the default model.
glucuronidation of cerivastatin-M1 | UDP-glucuronate + cerivastatin-M1 → H+ + UDP + cerivastatin-M1-glucuronide | endoplasmic reticulum | 2.4.1.17 | UGT1A1 or UGT1A3 | 9172950, 11950779, 15801541
beta-glucuronidase of cerivastatin-M1-glucuronide to M1 form | H2O + cerivastatin-M1-glucuronide → glucuronate + cerivastatin-M1 | endoplasmic reticulum | 3.2.1.31 | GUSB | 9172950, 11950779, 15801541
spontaneous conversion of glucuronide to cerivastatin-M22 in hepatocytes | SAM + cerivastatin-M1-glucuronide → glucuronate + H+ + SAH + cerivastatin-M22 | endoplasmic reticulum | - | - | 9172950, 11950779, 15801541 Closed in the default model.
CRVSM22itr | cerivastatin-M22 [endoplasmic reticulum] → cerivastatin-M22 [cytosol] | several | - | - | - Closed in the default model.
de-lactonization of cerivastatin-M22 to cerivastatin-M1 in hepatocytes | H+ + H2O + SAH + cerivastatin-M22 → SAM + cerivastatin-M1 | cytosol | - | - | 9172950, 11950779, 15801541 Closed in the default model.
efflux of cerivastatin-M1 into bile | ATP [cytosol] + H2O [cytosol] + cerivastatin-M1 [cytosol] → ADP [cytosol] + H+ [cytosol] + Pi [cytosol] + cerivastatin-M1 [extracellular] | several | - | ABCG2 | - Closed in the default model.
hydroxylation of cerivastatin to M23 in hepatocytes | H+ + NADPH + O2 + cerivastatin → H2O + NADP+ + cerivastatin-M23 | endoplasmic reticulum | 1.14.14.1 | CYP2C8 | 12433802, 9172950, 10976657, 20739906, 9804052, 11129127 Closed in the default model.
glucuronidation of cerivastatin-M23 | UDP-glucuronate + cerivastatin-M23 → H+ + UDP + cerivastatin-M23-glucuronide | endoplasmic reticulum | 2.4.1.17 | UGT1A1 or UGT1A3 | 9172950, 11950779, 15801541
beta-glucuronidase of cerivastatin-M23-glucuronide to M23 form | H2O + cerivastatin-M23-glucuronide → glucuronate + cerivastatin-M23 | endoplasmic reticulum | 3.2.1.31 | GUSB | 9172950, 11950779, 15801541
spontaneous conversion of glucuronide to cerivastatin-M31 in hepatocytes | SAM + cerivastatin-M23-glucuronide → glucuronate + H+ + SAH + cerivastatin-M31 | endoplasmic reticulum | - | - | 9172950, 11950779, 15801541 Closed in the default model.
cerivastatin uptake by hepatocytes | HCO3- [cytosol] + cerivastatin [extracellular] → HCO3- [extracellular] + cerivastatin [cytosol] | several | - | SLCO1B1 | - Closed in the default model.
uptake of cyclosporine by the enterocytes | cyclosporine [extracellular] → cyclosporine [cytosol] | several | - | - | 1540489 Closed in the default model.
efflux of cyclosporine by P-gp from the enterocytes into lumen | ATP [cytosol] + H2O [cytosol] + cyclosporine [cytosol] → ADP [cytosol] + H+ [cytosol] + Pi [cytosol] + cyclosporine [extracellular] | several | 3.6.3.44 | ABCB1 | 20103563 Closed in the default model.
CSAitr | cyclosporine [cytosol] → cyclosporine [endoplasmic reticulum] | several | - | - | - Closed in the default model.
formation of deoxy-fluvastatin-dinor | CoA + H2O + NAD+ + fluvastatin → acetyl-CoA + H+ + H2O2 + NADH + deoxy-fluvastatin-dinor | peroxisome | 1.3.3.6, 4.2.1.17, 1.1.1.35, 2.3.1.16 | ACAA1 or EHHADH or HSD17B4 or ACOX1 | 9804052, 8104114
oxidation of fluvastatin to N-desisopropyl-fluvastatin in hepatocytes | 4 H+ + NADPH + O2 + 3 SAH + fluvastatin → H2O2 + NADP+ + 3 SAM + N-desisopropyl-fluvastatin | endoplasmic reticulum | 1.14.13.- | CYP2C9 | 10064574, 11368292, 8104114, 9804052 Closed in the default model.
excretion of dehydro-gliclazide into bile | ATP [cytosol] + H2O [cytosol] + dehydro-gliclazide [cytosol] → ADP [cytosol] + H+ [cytosol] + Pi [cytosol] + dehydro-gliclazide [extracellular] | several | - | - | 1794262 Closed in the default model.
dehydrogenation of gliclazide to dehydro-gliclazide in hepatocytes | NADP+ + Gliclazide → H+ + NADPH + dehydro-gliclazide | cytosol | - | - | 8825191 Closed in the default model.
excretion of dehydro-gliclazide into hepatic vein | dehydro-gliclazide [cytosol] → dehydro-gliclazide [extracellular] | several | - | - | 8825191 Closed in the default model.
oxidation of pravastatin to desacyl pravastatin in hepatocytes | 6 H+ + NADPH + 5 SAH + pravastatin → 2 H2O + NADP+ + 5 SAM + desacyl dehydro-pravastatin | endoplasmic reticulum | 1.14.13.- | CYP3A4 | 9929499, 1680649, 9804052, 11192474
DSPVSitr | desacyl dehydro-pravastatin [endoplasmic reticulum] ⇌ desacyl dehydro-pravastatin [cytosol] | several | - | - | -
efflux of desacyl dehydro-pravastatin into bile | ATP [cytosol] + H2O [cytosol] + desacyl dehydro-pravastatin [cytosol] → ADP [cytosol] + H+ [cytosol] + Pi [cytosol] + desacyl dehydro-pravastatin [extracellular] | several | - | ABCC2 or ABCB11 or ABCG2 | 16714062, 17177112 Closed in the default model.
exit of desacyl dehydro-pravastatin into hepatic vein | desacyl dehydro-pravastatin [cytosol] ⇌ desacyl dehydro-pravastatin [extracellular] | several | - | - | 1680649, 11192473, 9804052, 16714062, 18563955
formation of epoxy derivative of tacrolimus in hepatocytes | 3 H+ + O2 + 3 SAH + Tacrolimus → 3 SAM + 31-O-Desmethyl,19-Hydroxy,37, 39-Epoxy-tacrolimus | endoplasmic reticulum | - | - | 12190331, 7536652, 17965516, 16501005 Closed in the default model.
glucuronidation of fluvastatin | UDP-glucuronate + fluvastatin → H+ + UDP + fluvstatin-glucuronide | endoplasmic reticulum | - | - | 15801541, 11950779, 8104114 Closed in the default model.
spontaneous conversion of glucuronide to trans-lactone-fluvastatin in hepatocytes | fluvstatin-glucuronide → glucuronate + trans-lactone-fluvastatin | endoplasmic reticulum | - | - | 15801541, 11950779, 8104114 Closed in the default model.
hydrolysis of lactone to fluvastatin in hepatocytes | H2O + trans-lactone-fluvastatin → fluvastatin | endoplasmic reticulum | - | - | 15801541, 11950779, 8104114 Closed in the default model.
TLACFVSitr | trans-lactone-fluvastatin [endoplasmic reticulum] → trans-lactone-fluvastatin [cytosol] | several | - | - | - Closed in the default model.
exit of trans-lactone-fluvastatin into hepatic vein for excretion in urine | trans-lactone-fluvastatin [cytosol] → trans-lactone-fluvastatin [extracellular] | several | - | - | 8104114, 11368292 Closed in the default model.
efflux of fluvastatin into bile for excretion into faeces | ATP [cytosol] + H2O [cytosol] + fluvastatin [cytosol] → ADP [cytosol] + H+ [cytosol] + Pi [cytosol] + fluvastatin [extracellular] | several | - | - | - Closed in the default model.
efflux of fluvastatin from enterocytes into portal blood | fluvastatin [cytosol] ⇌ fluvastatin [extracellular] | several | - | - | 11368292
uptake of fluvastatin by enterocytes | HCO3- [cytosol] + fluvastatin [extracellular] → HCO3- [extracellular] + fluvastatin [cytosol] | several | - | SLCO2B1 | - Closed in the default model.
threo isomer formation of fluvastatin | fluvastatin → threo-isomer of fluvastain | cytosol | - | - | 8104114 Closed in the default model.
exit of threo-isomer of fluvastain into hepatic vein for excretion in urine | threo-isomer of fluvastain [cytosol] → threo-isomer of fluvastain [extracellular] | several | - | - | 8104114, 11368292 Closed in the default model.
FVSitx | fluvastatin [cytosol] ⇌ fluvastatin [peroxisome] | several | - | - | -
FVSCOAhc | ATP + CoA + fluvastatin → AMP + PPi + fluvastatin-CoA form | cytosol | - | - | - Closed in the default model.
FVSCOAitx | fluvastatin-CoA form [cytosol] → fluvastatin-CoA form [peroxisome] | several | - | - | - Closed in the default model.
beta oxidation (4 cycles) & CYP oxidation of fluvastatin-CoA to des-isoproylpropionic-acid-fluvastatin-CoA in hepatocytes | 4 CoA + 2 H2O + 4 NAD+ + NADPH + 2 O2 + fluvastatin-CoA form → 4 acetyl-CoA + 3 H+ + 2 H2O2 + 4 NADH + NADP+ + des-isoproylpropionic-acid-fluvastatin-CoA | peroxisome | 1.3.3.6, 4.2.1.17, 1.1.1.35, 2.3.1.16, 1.14.13.- | ACAA1 or EHHADH or HSD17B4 or CYP2C9 or ACOX1 | 9804052, 8104114 Closed in the default model.
PROFVSCOAitx | des-isoproylpropionic-acid-fluvastatin-CoA [peroxisome] → des-isoproylpropionic-acid-fluvastatin-CoA [cytosol] | several | - | - | - Closed in the default model.
thioesterase/ hydrolase for release of des-isoproylpropionic-acid-fluvastatin in hepatocytes | H2O + 2 SAM + des-isoproylpropionic-acid-fluvastatin-CoA → CoA + 2 H+ + 2 SAH + des-isoproylpropionic-acid-fluvastatin | cytosol | - | - | 9804052, 8104114 Closed in the default model.
exit of des-isoproylpropionic-acid-fluvastatin into hepatic vein | des-isoproylpropionic-acid-fluvastatin [cytosol] → des-isoproylpropionic-acid-fluvastatin [extracellular] | several | - | - | 8104114, 11368292 Closed in the default model.
FVSitr | fluvastatin [cytosol] → fluvastatin [endoplasmic reticulum] | several | - | - | - Closed in the default model.
excretion of gliclazide into bile | ATP [cytosol] + H2O [cytosol] + Gliclazide [cytosol] → ADP [cytosol] + H+ [cytosol] + Pi [cytosol] + Gliclazide [extracellular] | several | - | - | 1794262 Closed in the default model.
uptake of gliclazide into enterocytes | Gliclazide [extracellular] → Gliclazide [cytosol] | several | - | - | 18844675, 1794262 Closed in the default model.
GLZitr | Gliclazide [cytosol] → Gliclazide [endoplasmic reticulum] | several | - | - | - Closed in the default model.
oxidation of gliclazide to methyl-hydroxy-gliclazide in hepatocytes | H+ + NADPH + O2 + Gliclazide → H2O + NADP+ + Methyl-hydroxy-gliclazide | endoplasmic reticulum | 1.14.13.-, 1.14.14.1 | CYP2C18 or CYP2C9 or CYP2C19 | 18204476, 1794262, 17517049, 8825191, 3984386 Closed in the default model.
MHGLZitr | Methyl-hydroxy-gliclazide [endoplasmic reticulum] → Methyl-hydroxy-gliclazide [cytosol] | several | - | - | - Closed in the default model.
excretion of Methyl-hydroxy-gliclazide into bile | ATP [cytosol] + H2O [cytosol] + Methyl-hydroxy-gliclazide [cytosol] → ADP [cytosol] + H+ [cytosol] + Pi [cytosol] + Methyl-hydroxy-gliclazide [extracellular] | several | - | - | 1794262 Closed in the default model.
excretion of Methyl-hydroxy-gliclazide into hepatic vein | Methyl-hydroxy-gliclazide [cytosol] → Methyl-hydroxy-gliclazide [extracellular] | several | - | - | 8825191 Closed in the default model.
oxidation of losartan to active metabolite EXP3174 (M6) in hepatocytes | O2 + Losartan → H+ + H2O + Losartan-E3174/ losartan-M6 | endoplasmic reticulum | 1.14.13.- | CYP2C9 or CYP3A4 | 16029066, 7736913, 1352222, 8529329, 7736926, 11408373 Closed in the default model.
glucuronidation of losartan-M6 to losartan-M4 in hepatocytes | UDP-glucuronate + Losartan-E3174/ losartan-M6 → UDP + Losartan-M4 (glucuronide derivative) | endoplasmic reticulum | - | - | 16029066, 1352222, 18378273 Closed in the default model.
LST4EXPitr | Losartan-E3174/ losartan-M6 [endoplasmic reticulum] → Losartan-E3174/ losartan-M6 [cytosol] | several | - | - | - Closed in the default model.
uptake of Losartan-E3174 into hepatocytes | chloride [cytosol] + Losartan-E3174/ losartan-M6 [extracellular] → chloride [extracellular] + Losartan-E3174/ losartan-M6 [cytosol] | several | - | - | 12024214 Closed in the default model.
efflux of Torasemide-M1 into hepatic vein | chloride [extracellular] + Torasemide-M1 [cytosol] → chloride [cytosol] + Torasemide-M1 [extracellular] | several | - | - | 9474471 Closed in the default model.
uptake of Losartan-N2-glucuronide / Losartan-M7 into hepatocytes | chloride [cytosol] + Losartan-N2-glucuronide / Losartan-M7 [extracellular] → chloride [extracellular] + Losartan-N2-glucuronide / Losartan-M7 [cytosol] | several | - | - | 12024214 Closed in the default model.
efflux of Torasemide-M3 into hepatic vein | chloride [extracellular] + Torasemide-M3 [cytosol] → chloride [cytosol] + Torasemide-M3 [extracellular] | several | - | - | 9474471 Closed in the default model.
uptake of losartan via antiport into enterocytes | chloride [cytosol] + Losartan [extracellular] → chloride [extracellular] + Losartan [cytosol] | several | - | - | 12024214 Closed in the default model.
efflux of Torasemide-M5 into hepatic vein | chloride [extracellular] + Torasemide-M5 [cytosol] → chloride [cytosol] + Torasemide-M5 [extracellular] | several | - | - | 9474471 Closed in the default model.
efflux of Torasemide into hepatic vein | chloride [extracellular] + Torasemide [cytosol] → chloride [cytosol] + Torasemide [extracellular] | several | - | - | 9474471 Closed in the default model.
uptake of torasemide into enterocytes via antiport | HCO3- [cytosol] + Torasemide [extracellular] → HCO3- [extracellular] + Torasemide [cytosol] | several | - | - | - Closed in the default model.
TMDitr | Torasemide [cytosol] → Torasemide [endoplasmic reticulum] | several | - | - | - Closed in the default model.
tolyl methylhydroxylation of torasemide in hepatocytes | H+ + NADPH + O2 + Torasemide → H2O + NADP+ + Torasemide-M1 | endoplasmic reticulum | 1.14.13.- | CYP2C9 | 7891318, 9474471, 15592327, 16969365, 19442083 Closed in the default model.
oxidation of torasemide-M1 to M5 in hepatocytes | O2 + Torasemide-M1 → H+ + H2O + Torasemide-M5 | endoplasmic reticulum | 1.14.13.- | CYP2C9 | 7891318, 9474471, 15592327, 16969365, 19442083 Closed in the default model.
TMDM1itr | Torasemide-M1 [endoplasmic reticulum] → Torasemide-M1 [cytosol] | several | - | - | - Closed in the default model.
hydroxylation of torasemide to torasemide-M3 in hepatocytes | H+ + NADPH + O2 + Torasemide → H2O + NADP+ + Torasemide-M3 | endoplasmic reticulum | - | - | 7891318, 9474471, 15592327, 16969365, 19442083 Closed in the default model.
uptake of torasemide into hepatocytes via OAT1 | AKG [cytosol] + Na+ [extracellular] + Torasemide [extracellular] → AKG [extracellular] + Na+ [cytosol] + Torasemide [cytosol] | several | - | SLC22A6 | 15039295, 16934049, 15592327, 10919840 Closed in the default model.
uptake of torasemide into enterocytes via diffusion | Torasemide [extracellular] → Torasemide [cytosol] | several | - | - | - Closed in the default model.
efflux of losartan by P-gp from the enterocytes into lumen | ATP [cytosol] + H2O [cytosol] + Losartan [cytosol] → ADP [cytosol] + H+ [cytosol] + Pi [cytosol] + Losartan [extracellular] | several | 3.6.3.44 | ABCB1 | 20103563 Closed in the default model.
uptake of losartan via diffusion into enterocytes | Losartan [extracellular] → Losartan [cytosol] | several | - | - | 10725273, 18824524 Closed in the default model.
LSTNitr | Losartan [cytosol] → Losartan [endoplasmic reticulum] | several | - | - | - Closed in the default model.
formation of losartan-N1-glucuronide in hepatocytes | UDP-glucuronate + Losartan → UDP + Losartan-N1-glucuronide | endoplasmic reticulum | 2.4.1.17 | UGT1A10 | 18378273 Closed in the default model.
oxidation of losartan to Losartan-M1 in hepatocytes | H+ + NADPH + O2 + Losartan → H2O + NADP+ + Losartan-M1 | endoplasmic reticulum | 1.14.13.- | CYP2C9 or CYP3A4 | 16029066, 1352222, 18378273 Closed in the default model.
oxidation of losartan to Losartan-M2 in hepatocytes | H+ + NADPH + O2 + Losartan → H2O + NADP+ + Losartan-M2 | endoplasmic reticulum | 1.14.13.- | CYP2C9 or CYP3A4 | 16029066, 1352222, 18378273 Closed in the default model.
oxidation of losartan to Losartan-M5 in hepatocytes | H+ + NADPH + O2 + Losartan → H2O + NADP+ + Losartan-M5 | endoplasmic reticulum | 1.14.13.- | CYP2C9 or CYP3A4 | 16029066, 1352222, 18378273 Closed in the default model.
glucuronidation of losartan to losartan-M7/Losartan-N2-glucuronide in hepatocytes | UDP-glucuronate + Losartan → UDP + Losartan-N2-glucuronide / Losartan-M7 | endoplasmic reticulum | 2.4.1.17 | UGT2B7 or UGT2B17 or UGT1A9 or UGT1A1 or UGT1A8 or UGT1A10 or UGT1A3 or UGT1A7 or UGT1A4 | 16029066, 1352222, 18378273 Closed in the default model.
LSTNM7itr | Losartan-N2-glucuronide / Losartan-M7 [endoplasmic reticulum] → Losartan-N2-glucuronide / Losartan-M7 [cytosol] | several | - | - | - Closed in the default model.
reconversion of open acid form to lactone form of lovastatin | ATP + lovastatin-hydroxyacid form → AMP + PPi + lovastatin lactone form | cytosol | - | - | 11560866, 7905377, 11950779 Closed in the default model.
conversion of pro-durg lovastatin to active hydroxyacid form in hepatocytes | H2O + lovastatin lactone form → H+ + lovastatin-hydroxyacid form | cytosol | 3.1.1.2 | PON3 | 9929499, 15772423, 1929403 Closed in the default model.
efflux of lovastatin acid by P-gp from the enterocytes into lumen | ATP [cytosol] + H2O [cytosol] + lovastatin-hydroxyacid form [cytosol] → ADP [cytosol] + H+ [cytosol] + Pi [cytosol] + lovastatin-hydroxyacid form [extracellular] | several | 3.6.3.44 | ABCB1 | 20103563 Closed in the default model.
LVSTACIDitr | lovastatin-hydroxyacid form [cytosol] → lovastatin-hydroxyacid form [endoplasmic reticulum] | several | - | - | - Closed in the default model.
hydroxylation of lovastatin-hydroxyacid form to 6-beta-hydroxy-lovastatin-acid form | H+ + NADPH + O2 + lovastatin-hydroxyacid form → H2O + NADP+ + 6'-beta-hydroxy-lovastatin-acid form | endoplasmic reticulum | 1.14.13.-, 1.14.14.1 | CYP3A5 or CYP2C8 or CYP3A4 | 15998357 Closed in the default model.
6HLVSTACIDitr | 6'-beta-hydroxy-lovastatin-acid form [endoplasmic reticulum] → 6'-beta-hydroxy-lovastatin-acid form [cytosol] | several | - | - | - Closed in the default model.
hydroxylation of lovastatin-hydroxyacid form to 6-beta-hydroxy-lovastatin-acid form | H+ + NADPH + O2 + lovastatin-hydroxyacid form → 2 H2O + NADP+ + 6'-exomethylene-lovastatin-acid form | endoplasmic reticulum | 1.14.13.-, 1.14.14.1 | CYP3A5 or CYP2C8 or CYP3A4 | 15998357 Closed in the default model.
6MELVACIDitr | 6'-exomethylene-lovastatin-acid form [endoplasmic reticulum] → 6'-exomethylene-lovastatin-acid form [cytosol] | several | - | - | - Closed in the default model.
efflux of lovastatin lactone by P-gp from the enterocytes into lumen | ATP [cytosol] + H2O [cytosol] + lovastatin lactone form [cytosol] → ADP [cytosol] + H+ [cytosol] + Pi [cytosol] + lovastatin lactone form [extracellular] | several | 3.6.3.44 | ABCB1 | 20103563 Closed in the default model.
uptake of lovastatin by enterocytes | lovastatin lactone form [extracellular] → lovastatin lactone form [cytosol] | several | - | - | 16714062 Closed in the default model.
LVSTitr | lovastatin lactone form [cytosol] → lovastatin lactone form [endoplasmic reticulum] | several | - | - | - Closed in the default model.
oxidation of lovastatin to 3-hydroxy-lovastatin in hepatocytes | H+ + NADPH + O2 + lovastatin lactone form → H2O + NADP+ + 3''-hydroxy-lovastatin lactone form | endoplasmic reticulum | 1.14.13.-, 1.14.14.1 | CYP3A5 or CYP2C8 or CYP3A4 | 1929403, 15998357, 11029845 Closed in the default model.
3HLVSTitr | 3''-hydroxy-lovastatin lactone form [endoplasmic reticulum] → 3''-hydroxy-lovastatin lactone form [cytosol] | several | - | - | - Closed in the default model.
oxidation of lovastatin to 6-beta-hydroxy-lovastatin in hepatocytes | H+ + NADPH + O2 + lovastatin lactone form → H2O + NADP+ + 6'-beta-hydroxy-lovastatin lactone form | endoplasmic reticulum | 1.14.13.-, 1.14.14.1 | CYP3A5 or CYP2C8 or CYP3A4 | 1929403, 15998357, 11029845 Closed in the default model.
6HLVSTitr | 6'-beta-hydroxy-lovastatin lactone form [endoplasmic reticulum] → 6'-beta-hydroxy-lovastatin lactone form [cytosol] | several | - | - | - Closed in the default model.
oxidation of lovastatin to 6-exomethylene-lovastatin in hepatocytes | H+ + NADPH + O2 + lovastatin lactone form → 2 H2O + NADP+ + 6'-exomethylene-lovastatin lactone form | endoplasmic reticulum | 1.14.13.-, 1.14.14.1 | CYP3A5 or CYP2C8 or CYP3A4 | 1929403, 15998357, 11029845 Closed in the default model.
6MELVSTitr | 6'-exomethylene-lovastatin lactone form [endoplasmic reticulum] → 6'-exomethylene-lovastatin lactone form [cytosol] | several | - | - | - Closed in the default model.
efflux of midazolam-glucuronide into hepatic vein | Midazolam-glucuronide [cytosol] → Midazolam-glucuronide [extracellular] | several | - | - | 18256203, 7199324 Closed in the default model.
uptake of midazolam by enterocytes | Midazolam [extracellular] → Midazolam [cytosol] | several | - | - | 17498391 Closed in the default model.
efflux of midazolam by P-gp from the enterocytes into lumen | ATP [cytosol] + H2O [cytosol] + Midazolam [cytosol] → ADP [cytosol] + H+ [cytosol] + Pi [cytosol] + Midazolam [extracellular] | several | 3.6.3.44 | ABCB1 | 12751631 Closed in the default model.
MDZitr | Midazolam [cytosol] → Midazolam [endoplasmic reticulum] | several | - | - | - Closed in the default model.
MDZGLChr | UDP-glucuronate + Midazolam → UDP + Midazolam-glucuronide | endoplasmic reticulum | - | - | - Closed in the default model.
MDZGLCitr | Midazolam-glucuronide [endoplasmic reticulum] → Midazolam-glucuronide [cytosol] | several | - | - | - Closed in the default model.
efflux of pitavastatin by BCRP from the enterocytes into lumen | ATP [cytosol] + H2O [cytosol] + pitavastatin [cytosol] → ADP [cytosol] + H+ [cytosol] + Pi [cytosol] + pitavastatin [extracellular] | several | - | ABCG2 | - Closed in the default model.
uptake of pitavastatin by enterocytes | HCO3- [cytosol] + pitavastatin [extracellular] → HCO3- [extracellular] + pitavastatin [cytosol] | several | - | SLCO1A2 or SLCO2B1 | - Closed in the default model.
efflux of pitavastatin from enterocytes into portal blood | pitavastatin [cytosol] → pitavastatin [extracellular] | several | - | - | 17721009, 17657716, 17086094 Closed in the default model.
PTVSTitr | pitavastatin [cytosol] → pitavastatin [endoplasmic reticulum] | several | - | - | - Closed in the default model.
glucuronidation of pitavastatin in hepatocytes | 2 UDP-glucuronate + pitavastatin → 2 UDP + pitavastatin-glucuronide | endoplasmic reticulum | 2.4.1.17 | UGT1A6 or UGT2B7 or UGT1A1 or UGT1A3 or UGT1A4 | 12519692, 15801541, 11950779 Closed in the default model.
spontaneous conversion of glucuronide to lactone form of pitavastatin in hepatocytes | pitavastatin-glucuronide → 2 glucuronate + pitavastatin-lactone | endoplasmic reticulum | - | - | 12519692, 15801541, 11950779 Closed in the default model.
hydrolysis of latone to free acid form of pitavastatin in hepatocytes | 2 H2O + pitavastatin-lactone → 2 H+ + pitavastatin | endoplasmic reticulum | 3.1.1.2 | PON3 | 12519692, 15801541, 11950779 Closed in the default model.
oxidation of pitavastatin to pitavastatin-M13 in hepatocytes | H+ + NADPH + 2 O2 + pitavastatin → H2O2 + NADP+ + pitavastatin-M13 | endoplasmic reticulum | 1.14.13.-, 1.14.14.1 | CYP2C9 or CYP2C8 | 12519692, 10077432 Closed in the default model.
PTVSTM13itr | pitavastatin-M13 [endoplasmic reticulum] → pitavastatin-M13 [cytosol] | several | - | - | - Closed in the default model.
PTVSTM13te | pitavastatin-M13 [cytosol] → pitavastatin-M13 [extracellular] | several | - | - | - Closed in the default model.
oxidation of pitavastatin to pitavastatin-M3 in hepatocytes | O2 + pitavastatin → 2 H2O + pitavastatin-M3 | endoplasmic reticulum | 1.14.13.- | CYP3A4 | 12519692, 10077432 Closed in the default model.
PTVSTLACitr | pitavastatin-lactone [endoplasmic reticulum] → pitavastatin-lactone [cytosol] | several | - | - | - Closed in the default model.
exit of pravastatin-lactone into hepatic vein | pitavastatin-lactone [cytosol] → pitavastatin-lactone [extracellular] | several | - | - | 12519692, 22356292 Closed in the default model.
pravastatin efflux into lumen for excretion into feces | ATP [cytosol] + H2O [cytosol] + pravastatin [cytosol] → ADP [cytosol] + H+ [cytosol] + Pi [cytosol] + pravastatin [extracellular] | several | - | ABCC2 or ABCG2 | 17177112 Closed in the default model.
uptake of pravastatin by enterocytes via proton coupled mechanism | H+ [extracellular] + pravastatin [extracellular] → H+ [cytosol] + pravastatin [cytosol] | several | - | - | 11192473, 1680649, 11192473 Closed in the default model.
pravastatin exit into portal blood | pravastatin [cytosol] ⇌ pravastatin [extracellular] | several | - | - | 11192473
uptake of pravastatin by enterocytes | HCO3- [cytosol] + pravastatin [extracellular] → HCO3- [extracellular] + pravastatin [cytosol] | several | - | SLCO2B1 | 12724351 Closed in the default model.
PVSitr | pravastatin [cytosol] ⇌ pravastatin [endoplasmic reticulum] | several | - | - | -
glucuronidation of pravastatin in hepatocytes | UDP-glucuronate + pravastatin → H+ + UDP + pravastatin glucuronide | endoplasmic reticulum | - | - | 1680649, 11950779 Closed in the default model.
PVSGLUCitr | pravastatin glucuronide [endoplasmic reticulum] → pravastatin glucuronide [cytosol] | several | - | - | - Closed in the default model.
efflux of pravastatin glucuronide into bile | ATP [cytosol] + H2O [cytosol] + pravastatin glucuronide [cytosol] → ADP [cytosol] + H+ [cytosol] + Pi [cytosol] + pravastatin glucuronide [extracellular] | several | - | ABCC2 or ABCB11 or ABCG2 | 16714062, 17177112 Closed in the default model.
exit of pravastatin glucuronide into hepatic vein | pravastatin glucuronide [cytosol] → pravastatin glucuronide [extracellular] | several | - | - | 1680649, 11192473, 9804052, 16714062, 18563955 Closed in the default model.
formation of triol metabolite of pravastatin in hepatocytes | 2 H+ + 2 NADPH + 2 O2 + pravastatin → H2O2 + 2 NADP+ + triol metabolite of pravastatin | endoplasmic reticulum | 1.14.13.- | CYP3A4 | 9929499, 1680649, 9804052, 11192474 Closed in the default model.
TRIPVSitr | triol metabolite of pravastatin [endoplasmic reticulum] → triol metabolite of pravastatin [cytosol] | several | - | - | - Closed in the default model.
efflux of triol metabolite of pravastatin into bile | ATP [cytosol] + H2O [cytosol] + triol metabolite of pravastatin [cytosol] → ADP [cytosol] + H+ [cytosol] + Pi [cytosol] + triol metabolite of pravastatin [extracellular] | several | - | ABCC2 or ABCB11 or ABCG2 | 16714062, 17177112 Closed in the default model.
exit of triol metabolite of pravastatin into hepatic vein | triol metabolite of pravastatin [cytosol] → triol metabolite of pravastatin [extracellular] | several | - | - | 1680649, 11192473, 9804052, 16714062, 18563955 Closed in the default model.
efflux of simvastatin dihydroxy acid form into bile | ATP [cytosol] + H2O [cytosol] + simvastatin dihydroxy acid form [cytosol] → ADP [cytosol] + H+ [cytosol] + Pi [cytosol] + simvastatin dihydroxy acid form [extracellular] | several | - | ABCB1 | - Closed in the default model.
beta-glucuronidation of simvastatin-acyl-glucuronide to simvastatin dihydroxy acid form | H2O + simvastatin-acyl-glucuronide → glucuronate + H+ + simvastatin dihydroxy acid form | endoplasmic reticulum | 3.2.1.31 | GUSB | 11950779
glucuronidation of the open acid form of simvastatin | UDP-glucuronate + simvastatin dihydroxy acid form → UDP + simvastatin-acyl-glucuronide | endoplasmic reticulum | 2.4.1.17 | UGT1A1 or UGT1A3 | 11950779
spontaneous conversion of glucuronide to lactone form of simvastatin | simvastatin-acyl-glucuronide → glucuronate + simvastatin lactone form | endoplasmic reticulum | - | - | 11950779 Closed in the default model.
efflux of simvastatin dihydroxy acid form into hepatic vein | simvastatin dihydroxy acid form [cytosol] → simvastatin dihydroxy acid form [extracellular] | several | - | - | 1971563 Closed in the default model.
efflux of simvastatin by P-gp from the enterocytes into lumen | ATP [cytosol] + H2O [cytosol] + simvastatin lactone form [cytosol] → ADP [cytosol] + H+ [cytosol] + Pi [cytosol] + simvastatin lactone form [extracellular] | several | 3.6.3.44 | ABCB1 | 15616150 Closed in the default model.
uptake of simvastatin by enterocytes | simvastatin lactone form [extracellular] → simvastatin lactone form [cytosol] | several | - | - | 16714062 Closed in the default model.
conversion of simvastatin pro-drug to active form | H2O + simvastatin lactone form → H+ + simvastatin dihydroxy acid form | cytosol | 3.1.1.2 | PON3 | 1976071, 9321523, 1971563, 11950779 Closed in the default model.
conversion of open acid form to lactone form of simvastatin | ATP + simvastatin dihydroxy acid form → AMP + PPi + simvastatin lactone form | cytosol | - | - | 11950779 Closed in the default model.
SMVitr | simvastatin lactone form [cytosol] → simvastatin lactone form [endoplasmic reticulum] | several | - | - | - Closed in the default model.
SMVACIDitr | simvastatin dihydroxy acid form [cytosol] → simvastatin dihydroxy acid form [endoplasmic reticulum] | several | - | - | - Closed in the default model.
uptake of simvastatin by hepatocytes | HCO3- [cytosol] + simvastatin lactone form [extracellular] → HCO3- [extracellular] + simvastatin lactone form [cytosol] | several | - | SLCO1B1 | 21245207, 19785645, 21942630 Closed in the default model.
uptake of tacrolimus by enterocytes | Tacrolimus [extracellular] → Tacrolimus [cytosol] | several | - | - | 12676880 Closed in the default model.
efflux of tacrolimus into intestinal lumen by P-gp | ATP [cytosol] + H2O [cytosol] + Tacrolimus [cytosol] → ADP [cytosol] + H+ [cytosol] + Pi [cytosol] + Tacrolimus [extracellular] | several | - | ABCB1 | - Closed in the default model.
TACRitr | Tacrolimus [cytosol] → Tacrolimus [endoplasmic reticulum] | several | - | - | - Closed in the default model.

Subsystem: Drug metabolism